Fatty acid synthesis in Subdoligranulum variabile DSM 15176
Subsystem of Subdoligranulum_variabile_DSM_15176_kbase_refined (hzauzqy/Exogenous-Nutrients), a genome-scale metabolic model of Subdoligranulum variabile DSM 15176. It holds 73 reactions and 10 genes.

- (R)-3-hydroxy-cis-myristol-7-eoyl-[acyl-carrier protein] => H2O + trans-3-cis-7-myristoleoyl-[acyl-carrier protein] in the cytosol. 3-hydroxyacyl-[acyl-carrier-protein] dehydratase (n-C14:1) (EC 4.2.1.61), encoded by Subdoligranulum_variabile_DSM_15176.fna_assembly.RAST.CDS.2371.
- (R)-3-hydroxy-cis-vacc-11-enoyl-[acyl-carrier protein] => H2O + trans-3-cis-11-vacceoyl-[acyl-carrier protein] in the cytosol. 3-hydroxyacyl-[acyl-carrier-protein] dehydratase (n-C18:1) (EC 4.2.1.61), encoded by Subdoligranulum_variabile_DSM_15176.fna_assembly.RAST.CDS.2371.
- 10-methyl-3-oxo-undecanoyl-ACP + H+ + NADPH <=> 10-methyl-3-hydroxy-undecanoyl-ACP + NADP+ in the cytosol. 10-methyl-3-oxo-undecanoyl-ACPNADP+ oxidoreductase, encoded by Subdoligranulum_variabile_DSM_15176.fna_assembly.RAST.CDS.2455.
- 10-methyl-3-oxo-dodecanoyl-ACP + H+ + NADPH <=> 10-methyl-3-hydroxy-dodecanoyl-ACP + NADP+ in the cytosol. 10-methyl-3-oxo-dodecanoyl-ACPNADP+ oxidoreductase, encoded by Subdoligranulum_variabile_DSM_15176.fna_assembly.RAST.CDS.2455.
- 11-methyl-3-oxo-dodecanoyl-ACP + H+ + NADPH <=> 11-methyl-3-hydroxy-dodecanoyl-ACP + NADP+ in the cytosol. 11-methyl-3-oxo-dodecanoyl-ACPNADP+ oxidoreductase, encoded by Subdoligranulum_variabile_DSM_15176.fna_assembly.RAST.CDS.2455.
- 12-methyl-3-oxo-tridecanoyl-ACP + H+ + NADPH <=> 12-methyl-3-hydroxy-tridecanoyl-ACP + NADP+ in the cytosol. 12-methyl-3-oxo-tridecanoyl-ACPNADP+ oxidoreductase, encoded by Subdoligranulum_variabile_DSM_15176.fna_assembly.RAST.CDS.2455.
- 12-methyl-3-oxo-tetra-decanoyl-ACP + H+ + NADPH <=> 12-methyl-3-hydroxy-tetra-decanoyl-ACP + NADP+ in the cytosol. 12-methyl-3-oxo-tetra-decanoyl-ACPNADP+ oxidoreductase, encoded by Subdoligranulum_variabile_DSM_15176.fna_assembly.RAST.CDS.2455.
- 12-methyl-3-hydroxy-tetra-decanoyl-ACP => 12-methyl-trans-tetra-dec-2-enoyl-ACP + H2O in the cytosol. 12-methyl-3-hydroxy-tetra-decanoyl-ACP hydro-lyase, encoded by Subdoligranulum_variabile_DSM_15176.fna_assembly.RAST.CDS.2371.
- 13-methyl-3-oxo-tetra-decanoyl-ACP + H+ + NADPH <=> 13-methyl-3-hydroxy-tetra-decanoyl-ACP + NADP+ in the cytosol. 13-methyl-3-oxo-tetra-decanoyl-ACPNADP+ oxidoreductase, encoded by Subdoligranulum_variabile_DSM_15176.fna_assembly.RAST.CDS.2455.
- 13-methyl-3-hydroxy-tetra-decanoyl-ACP => 13-methyl-trans-tetra-dec-2-enoyl-ACP + H2O in the cytosol. 13-methyl-3-hydroxy-tetra-decanoyl-ACP hydro-lyase, encoded by Subdoligranulum_variabile_DSM_15176.fna_assembly.RAST.CDS.2371.
- 14-methyl-3-oxo-pentadecanoyl-ACP + H+ + NADPH <=> 14-methyl-3-hydroxy-pentadecanoyl-ACP + NADP+ in the cytosol. 14-methyl-3-oxo-pentadecanoyl-ACPNADP+ oxidoreductase, encoded by Subdoligranulum_variabile_DSM_15176.fna_assembly.RAST.CDS.2455.
- 14-methyl-3-oxo-hexa-decanoyl-ACP + H+ + NADPH <=> 14-methyl-3-hydroxy-hexa-decanoyl-ACP + NADP+ in the cytosol. 14-methyl-3-oxo-hexa-decanoyl-ACPNADP+ oxidoreductase, encoded by Subdoligranulum_variabile_DSM_15176.fna_assembly.RAST.CDS.2455.
- 15-methyl-3-oxo-hexa-decanoyl-ACP + H+ + NADPH <=> 15-methyl-3-hydroxy-hexa-decanoyl-ACP + NADP+ in the cytosol. 15-methyl-3-oxo-hexa-decanoyl-ACPNADP+ oxidoreductase, encoded by Subdoligranulum_variabile_DSM_15176.fna_assembly.RAST.CDS.2455.
- 4-methyl-3-oxo-pentanoyl-ACP + H+ + NADPH <=> 4-methyl-3-hydroxy-pentanoyl-ACP + NADP+ in the cytosol. 4-methyl-3-oxo-pentanoyl-ACPNADP+ oxidoreductase, encoded by Subdoligranulum_variabile_DSM_15176.fna_assembly.RAST.CDS.2455.
- 4-methyl-3-oxo-hexanoyl-ACP + H+ + NADPH <=> 4-methyl-3-hydroxy-hexanoyl-ACP + NADP+ in the cytosol. 4-methyl-3-oxo-hexanoyl-ACPNADP+ oxidoreductase, encoded by Subdoligranulum_variabile_DSM_15176.fna_assembly.RAST.CDS.2455.
- 5-methyl-3-oxo-hexanoyl-ACP + H+ + NADPH <=> 5-methyl-3-hydroxy-hexanoyl-ACP + NADP+ in the cytosol. 5-methyl-3-oxo-hexanoyl-ACPNADP+ oxidoreductase, encoded by Subdoligranulum_variabile_DSM_15176.fna_assembly.RAST.CDS.2455.
- 6-methyl-3-oxo-heptanoyl-ACP + H+ + NADPH <=> 6-methyl-3-hydroxy-heptanoyl-ACP + NADP+ in the cytosol. 6-methyl-3-oxo-heptanoyl-ACPNADP+ oxidoreductase, encoded by Subdoligranulum_variabile_DSM_15176.fna_assembly.RAST.CDS.2455.
- 6-methyl-3-oxo-octanoyl-ACP + H+ + NADPH <=> 6-methyl-3-hydroxy-octanoyl-ACP + NADP+ in the cytosol. 6-methyl-3-oxo-octanoyl-ACPNADP+ oxidoreductase, encoded by Subdoligranulum_variabile_DSM_15176.fna_assembly.RAST.CDS.2455.
- 6-methyl-3-hydroxy-octanoyl-ACP => 6-methyl-trans-oct-2-enoyl-ACP + H2O in the cytosol. 6-methyl-3-hydroxy-octanoyl-ACP hydro-lyase, encoded by Subdoligranulum_variabile_DSM_15176.fna_assembly.RAST.CDS.2371.
- 7-methyl-3-oxo-octanoyl-ACP + H+ + NADPH <=> 7-methyl-3-hydroxy-octanoyl-ACP + NADP+ in the cytosol. 7-methyl-3-oxo-octanoyl-ACPNADP+ oxidoreductase, encoded by Subdoligranulum_variabile_DSM_15176.fna_assembly.RAST.CDS.2455.
- 7-methyl-3-hydroxy-octanoyl-ACP => 7-methyl-trans-oct-2-enoyl-ACP + H2O in the cytosol. 7-methyl-3-hydroxy-octanoyl-ACP hydro-lyase, encoded by Subdoligranulum_variabile_DSM_15176.fna_assembly.RAST.CDS.2371.
- 8-methyl-3-oxo-decanoyl-ACP + H+ + NADPH <=> 8-methyl-3-hydroxy-decanoyl-ACP + NADP+ in the cytosol. 8-methyl-3-oxo-decanoyl-ACPNADP+ oxidoreductase, encoded by Subdoligranulum_variabile_DSM_15176.fna_assembly.RAST.CDS.2455.
- 8-methyl-3-oxo-nonanoyl-ACP + H+ + NADPH <=> 8-methyl-3-hydroxy-nonanoyl-ACP + NADP+ in the cytosol. 8-methyl-3-oxo-nonanoyl-ACPNADP+ oxidoreductase, encoded by Subdoligranulum_variabile_DSM_15176.fna_assembly.RAST.CDS.2455.
- 9-methyl-3-oxo-decanoyl-ACP + H+ + NADPH <=> 9-methyl-3-hydroxy-decanoyl-ACP + NADP+ in the cytosol. 9-methyl-3-oxo-decanoyl-ACPNADP+ oxidoreductase, encoded by Subdoligranulum_variabile_DSM_15176.fna_assembly.RAST.CDS.2455.
- 9-methyl-3-hydroxy-decanoyl-ACP => 9-methyl-trans-dec-2-enoyl-ACP + H2O in the cytosol. 9-methyl-3-hydroxy-decanoyl-ACP hydro-lyase, encoded by Subdoligranulum_variabile_DSM_15176.fna_assembly.RAST.CDS.2371.
- H+ + NADH + trans-Dec-2-enoyl-[acyl-carrier protein] => Decanoyl-ACP (n-C10:0ACP) + NAD+ in the cytosol. enoyl-[acyl-carrier-protein] reductase (NADH) (n-C10:0) (EC 2.3.1.-), encoded by Subdoligranulum_variabile_DSM_15176.fna_assembly.RAST.CDS.2375.
- Decanoyl-ACP (n-C10:0ACP) + H+ + Malonyl-[acyl-carrier protein] => 3-Oxododecanoyl-[acyl-carrier protein] + acyl carrier protein + CO2 in the cytosol. 3-oxoacyl-[acyl-carrier-protein] synthase (n-C12:0) (EC 2.3.1.86), encoded by Subdoligranulum_variabile_DSM_15176.fna_assembly.RAST.CDS.2372.
- 3-Oxododecanoyl-[acyl-carrier protein] + H+ + NADPH <=> (R)-3-Hydroxydodecanoyl-[acyl-carrier protein] + NADP+ in the cytosol. 3-oxoacyl-[acyl-carrier-protein] reductase (n-C12:0) (EC 1.1.1.100, 2.3.1.-, 2.3.1.85), encoded by Subdoligranulum_variabile_DSM_15176.fna_assembly.RAST.CDS.2373 or Subdoligranulum_variabile_DSM_15176.fna_assembly.RAST.CDS.2455.
- (R)-3-Hydroxydodecanoyl-[acyl-carrier protein] => H2O + trans-Dodec-2-enoyl-[acyl-carrier protein] in the cytosol. 3-hydroxyacyl-[acyl-carrier-protein] dehydratase (n-C12:0) (EC 2.3.1.-, 2.3.1.85, 2.3.1.86), encoded by Subdoligranulum_variabile_DSM_15176.fna_assembly.RAST.CDS.2371.
- H+ + NADH + trans-Dodec-2-enoyl-[acyl-carrier protein] => Dodecanoyl-ACP (n-C12:0ACP) + NAD+ in the cytosol. enoyl-[acyl-carrier-protein] reductase (NADH) (n-C12:0) (EC 2.3.1.-), encoded by Subdoligranulum_variabile_DSM_15176.fna_assembly.RAST.CDS.2375.
- Dodecanoyl-ACP (n-C12:0ACP) + H+ + Malonyl-[acyl-carrier protein] => 3-Oxotetradecanoyl-[acyl-carrier protein] + acyl carrier protein + CO2 in the cytosol. 3-oxoacyl-[acyl-carrier-protein] synthase (n-C14:0) (EC 2.3.1.86), encoded by Subdoligranulum_variabile_DSM_15176.fna_assembly.RAST.CDS.2372.
- 3-Oxotetradecanoyl-[acyl-carrier protein] + H+ + NADPH <=> (R)-3-Hydroxytetradecanoyl-[acyl-carrier protein] + NADP+ in the cytosol. 3-oxoacyl-[acyl-carrier-protein] reductase (n-C14:0) (EC 1.1.1.100, 2.3.1.-, 2.3.1.85), encoded by Subdoligranulum_variabile_DSM_15176.fna_assembly.RAST.CDS.2373 or Subdoligranulum_variabile_DSM_15176.fna_assembly.RAST.CDS.2455.
- (R)-3-Hydroxytetradecanoyl-[acyl-carrier protein] => H2O + trans-Tetradec-2-enoyl-[acyl-carrier protein] in the cytosol. 3-hydroxyacyl-[acyl-carrier-protein] dehydratase (n-C14:0) (EC 2.3.1.-, 2.3.1.85, 2.3.1.86), encoded by Subdoligranulum_variabile_DSM_15176.fna_assembly.RAST.CDS.2371.
- H+ + NADH + trans-Tetradec-2-enoyl-[acyl-carrier protein] => Myristoyl-ACP (n-C14:0ACP) + NAD+ in the cytosol. enoyl-[acyl-carrier-protein] reductase (NADH) (n-C14:0) (EC 2.3.1.-), encoded by Subdoligranulum_variabile_DSM_15176.fna_assembly.RAST.CDS.2375.
- H+ + Malonyl-[acyl-carrier protein] + Myristoyl-ACP (n-C14:0ACP) => 3-Oxohexadecanoyl-[acyl-carrier protein] + acyl carrier protein + CO2 in the cytosol. 3-oxoacyl-[acyl-carrier-protein] synthase (n-C16:0) (EC 2.3.1.86), encoded by Subdoligranulum_variabile_DSM_15176.fna_assembly.RAST.CDS.2372.
- 3-Oxohexadecanoyl-[acyl-carrier protein] + H+ + NADPH <=> R-3-hydroxypalmitoyl-[acyl-carrier protein] + NADP+ in the cytosol. 3-oxoacyl-[acyl-carrier-protein] reductase (n-C16:0) (EC 1.1.1.100, 2.3.1.-, 2.3.1.85), encoded by Subdoligranulum_variabile_DSM_15176.fna_assembly.RAST.CDS.2373 or Subdoligranulum_variabile_DSM_15176.fna_assembly.RAST.CDS.2455.
- acyl carrier protein + ATP + tetradecenoate (n-C14:1) => AMP + Diphosphate + cis-tetradec-7-enoyl-[acyl-carrier protein] (n-C14:1) in the cytosol. acyl-[acyl-carrier-protein] synthetase  (n-C14:1) (EC 6.2.1.20), encoded by Subdoligranulum_variabile_DSM_15176.fna_assembly.RAST.CDS.2829 or Subdoligranulum_variabile_DSM_15176.fna_assembly.RAST.CDS.2453 or Subdoligranulum_variabile_DSM_15176.fna_assembly.RAST.CDS.2379.
- acyl carrier protein + ATP + Hexadecenoate (n-C16:1) => AMP + cis-hexadec-9-enoyl-[acyl-carrier protein] (n-C16:1) + Diphosphate in the cytosol. acyl-[acyl-carrier-protein] synthetase  (n-C16:1), encoded by Subdoligranulum_variabile_DSM_15176.fna_assembly.RAST.CDS.2829 or Subdoligranulum_variabile_DSM_15176.fna_assembly.RAST.CDS.2453 or Subdoligranulum_variabile_DSM_15176.fna_assembly.RAST.CDS.2379.
- acyl carrier protein + ATP + laurate => AMP + Dodecanoyl-ACP (n-C12:0ACP) + Diphosphate in the cytosol. acyl-[acyl-carrier-protein] synthetase  (n-C12:0) (EC 6.2.1.), encoded by Subdoligranulum_variabile_DSM_15176.fna_assembly.RAST.CDS.2453 or Subdoligranulum_variabile_DSM_15176.fna_assembly.RAST.CDS.2829 or Subdoligranulum_variabile_DSM_15176.fna_assembly.RAST.CDS.2379.
- acyl carrier protein + ATP + Decanoate (n-C10:0) => AMP + Decanoyl-ACP (n-C10:0ACP) + Diphosphate in the cytosol. acyl-[acyl-carrier-protein] synthetase  (n-C10:0) (EC 6.2.1.20), encoded by Subdoligranulum_variabile_DSM_15176.fna_assembly.RAST.CDS.2379 or Subdoligranulum_variabile_DSM_15176.fna_assembly.RAST.CDS.2829 or Subdoligranulum_variabile_DSM_15176.fna_assembly.RAST.CDS.2453.
- H+ + NADH + trans-Hexadec-2-enoyl-[acyl-carrier protein] => NAD+ + Palmitoyl-ACP (n-C16:0ACP) in the cytosol. enoyl-[acyl-carrier-protein] reductase (NADH) (n-C16:0) (EC 1.3.1.9), encoded by Subdoligranulum_variabile_DSM_15176.fna_assembly.RAST.CDS.2375.
- H+ + Malonyl-[acyl-carrier protein] + Palmitoyl-ACP (n-C16:0ACP) => 3-Oxooctadecanoyl-[acyl-carrier protein] + acyl carrier protein + CO2 in the cytosol. 3-oxoacyl-[acyl-carrier-protein] synthase (n-C18:0) (EC 2.3.1.41), encoded by Subdoligranulum_variabile_DSM_15176.fna_assembly.RAST.CDS.2372.
- 3-Oxooctadecanoyl-[acyl-carrier protein] + H+ + NADPH <=> (R)-3-Hydroxyoctadecanoyl-[acyl-carrier protein] + NADP+ in the cytosol. 3-oxoacyl-[acyl-carrier-protein] reductase (n-C18:0) (EC 1.1.1.100), encoded by Subdoligranulum_variabile_DSM_15176.fna_assembly.RAST.CDS.2373 or Subdoligranulum_variabile_DSM_15176.fna_assembly.RAST.CDS.2455.
- (R)-3-Hydroxyoctadecanoyl-[acyl-carrier protein] => H2O + trans-octadec-2-enoyl-[acyl-carrier protein] in the cytosol. 3-hydroxyacyl-[acyl-carrier-protein] dehydratase (n-C18:0) (EC 2.3.1.-, 4.2.1.-, 4.2.1.61), encoded by Subdoligranulum_variabile_DSM_15176.fna_assembly.RAST.CDS.2371.
- H+ + NADH + trans-octadec-2-enoyl-[acyl-carrier protein] => NAD+ + Octadecanoyl-ACP (n-C18:0ACP) in the cytosol. enoyl-[acyl-carrier-protein] reductase (NADH) (n-C18:0) (EC 1.3.1.9), encoded by Subdoligranulum_variabile_DSM_15176.fna_assembly.RAST.CDS.2375.
- (R)-3-hydroxybutanoyl-CoA(4-) <=> crotonoyl-CoA(4-) + H2O in the cytosol. 3-hydroxyacyl-CoA ((R)-3-hydroxybutanoyl-CoA), encoded by Subdoligranulum_variabile_DSM_15176.fna_assembly.RAST.CDS.1220.
- (S)-3-hydroxybutanoyl-CoA(4-) <=> crotonoyl-CoA(4-) + H2O in the cytosol. 3-hydroxyacyl-CoA dehydratase (3-hydroxybutanoyl-CoA) (EC 4.2.1.150, 4.2.1.17, 4.2.1.55), no gene assigned.
- ATP + CoA + tetradecanoate (n-C14:0) => AMP + Diphosphate + Tetradecanoyl-CoA (n-C14:0CoA) in the cytosol. Fatty-Acid- Coenzyme A Ligase (Tetradecanoate), encoded by Subdoligranulum_variabile_DSM_15176.fna_assembly.RAST.CDS.3014.
- ATP + CoA + Hexadecanoate (n-C16:0) => AMP + Palmitoyl-CoA (n-C16:0CoA) + Diphosphate in the cytosol. C160 Fatty Acid Activation, encoded by Subdoligranulum_variabile_DSM_15176.fna_assembly.RAST.CDS.3014.
- ATP + CoA + Hexadecenoate (n-C16:1) <=> AMP + Hexadecenoyl-CoA (n-C16:1CoA) + Diphosphate in the cytosol. Fatty-Acid- Coenzyme A Ligase (Hexadecenoate), encoded by Subdoligranulum_variabile_DSM_15176.fna_assembly.RAST.CDS.3014.
- ATP + CoA + octadecanoate (n-C18:0) => AMP + Diphosphate + Stearoyl-CoA (n-C18:0CoA) in the cytosol. C180 Fatty Acid Activation, encoded by Subdoligranulum_variabile_DSM_15176.fna_assembly.RAST.CDS.3014.
- ATP + CoA + octadecenoate (n-C18:1) => AMP + Octadecenoyl-CoA (n-C18:1CoA) + Diphosphate in the cytosol. C181 Fatty Acid Activation, encoded by Subdoligranulum_variabile_DSM_15176.fna_assembly.RAST.CDS.3014.
- ATP + CoA + Fatty acid (Anteiso-C15:0) <=> fa4coa,Anteiso-C15:0 CoA Anteisopentadecanoyl-CoA + AMP + Diphosphate in the cytosol. fatty-acid--CoA ligase (ANTEISO15), encoded by Subdoligranulum_variabile_DSM_15176.fna_assembly.RAST.CDS.3014.
- ATP + CoA + Fatty acid (Anteiso-C17:0) <=> fa12coa,Anteiso-C17:0 CoA Anteisoheptadecanoyl-CoA + AMP + Diphosphate in the cytosol. fatty-acid--CoA ligase (ANTEISO17), encoded by Subdoligranulum_variabile_DSM_15176.fna_assembly.RAST.CDS.3014.
- ATP + CoA + Fatty acid (Iso-C14:0) <=> AMP + fa1coa,Iso-C14:0 CoA Isotetradecanoyl-CoA + Diphosphate in the cytosol. fatty-acid--CoA ligase (ISO14), encoded by Subdoligranulum_variabile_DSM_15176.fna_assembly.RAST.CDS.3014.
- ATP + CoA + Fatty acid (Iso-C15:0) <=> AMP + fa3coa,Iso-C15:0 CoA Isopentadecanoyl-CoA + Diphosphate in the cytosol. fatty-acid--CoA ligase (ISO15), encoded by Subdoligranulum_variabile_DSM_15176.fna_assembly.RAST.CDS.3014.
- ATP + CoA + Fatty acid (iso-C16:0) <=> AMP + fa6coa,Iso-C16:0 CoA Isohexadecanoyl-CoA + Diphosphate in the cytosol. fatty-acid--CoA ligase (ISO16), encoded by Subdoligranulum_variabile_DSM_15176.fna_assembly.RAST.CDS.3014.
- ATP + CoA + Fatty acid (Iso-C17:0) <=> AMP + fa11coa, Iso-C17:0 CoA Isoheptadecanoyl-CoA + Diphosphate in the cytosol. fatty-acid--CoA ligase (ISO17), encoded by Subdoligranulum_variabile_DSM_15176.fna_assembly.RAST.CDS.3014.
- Acetoacetyl-CoA + H+ + NADH <=> (S)-3-hydroxybutanoyl-CoA(4-) + NAD+ in the cytosol. 3-hydroxyacyl-CoA dehydrogenase (acetoacetyl-CoA) (EC 1.1.1.35), no gene assigned.
- Acetyl-ACP + H+ + Malonyl-[acyl-carrier protein] => acyl carrier protein + Acetoacetyl-ACP + CO2 in the cytosol. beta-ketoacyl-ACP synthase (EC 2.3.1.-, 2.3.1.179, 2.3.1.180), encoded by Subdoligranulum_variabile_DSM_15176.fna_assembly.RAST.CDS.2372.
- Acetoacetyl-ACP + H+ + NADPH <=> (3R)-3-Hydroxyacyl-[acyl-carrier protein] + NADP+ in the cytosol. 3-oxoacyl-[acyl-carrier-protein] reductase (n-C4:0) (EC 1.1.1.100), encoded by Subdoligranulum_variabile_DSM_15176.fna_assembly.RAST.CDS.2373 or Subdoligranulum_variabile_DSM_15176.fna_assembly.RAST.CDS.2455.
- (3R)-3-Hydroxyacyl-[acyl-carrier protein] => But-2-enoyl-[acyl-carrier protein] + H2O in the cytosol. 3-hydroxyacyl-[acyl-carrier-protein] dehydratase (n-C4:0) (EC 4.2.1.58), encoded by Subdoligranulum_variabile_DSM_15176.fna_assembly.RAST.CDS.2371.
- But-2-enoyl-[acyl-carrier protein] + H+ + NADH => Butyryl-ACP (n-C4:0ACP) + NAD+ in the cytosol. enoyl-[acyl-carrier-protein] reductase (NADH) (n-C4:0) (EC 2.3.1.-), encoded by Subdoligranulum_variabile_DSM_15176.fna_assembly.RAST.CDS.2375.
- Butyryl-ACP (n-C4:0ACP) + H+ + Malonyl-[acyl-carrier protein] => 3-Oxohexanoyl-[acyl-carrier protein] + acyl carrier protein + CO2 in the cytosol. 3-oxoacyl-[acyl-carrier-protein] synthase (n-C6:0) (EC 2.3.1.86), encoded by Subdoligranulum_variabile_DSM_15176.fna_assembly.RAST.CDS.2372.
- 3-Oxohexanoyl-[acyl-carrier protein] + H+ + NADPH <=> (R)-3-Hydroxyhexanoyl-[acyl-carrier protein] + NADP+ in the cytosol. 3-oxoacyl-[acyl-carrier-protein] reductase (n-C6:0) (EC 1.1.1.100, 2.3.1.-, 2.3.1.85), encoded by Subdoligranulum_variabile_DSM_15176.fna_assembly.RAST.CDS.2373 or Subdoligranulum_variabile_DSM_15176.fna_assembly.RAST.CDS.2455.
- (R)-3-Hydroxyhexanoyl-[acyl-carrier protein] => H2O + trans-Hex-2-enoyl-[acyl-carrier protein] in the cytosol. 3-hydroxyacyl-[acyl-carrier-protein] dehydratase (n-C6:0) (EC 2.3.1.-, 2.3.1.85, 2.3.1.86), encoded by Subdoligranulum_variabile_DSM_15176.fna_assembly.RAST.CDS.2371.
- H+ + NADH + trans-Hex-2-enoyl-[acyl-carrier protein] => Hexanoyl-ACP (n-C6:0ACP) + NAD+ in the cytosol. enoyl-[acyl-carrier-protein] reductase (NADH) (n-C6:0) (EC 2.3.1.-), encoded by Subdoligranulum_variabile_DSM_15176.fna_assembly.RAST.CDS.2375.
- H+ + Hexanoyl-ACP (n-C6:0ACP) + Malonyl-[acyl-carrier protein] => 3-Oxooctanoyl-[acyl-carrier protein] + acyl carrier protein + CO2 in the cytosol. 3-oxoacyl-[acyl-carrier-protein] synthase (n-C8:0) (EC 2.3.1.86), encoded by Subdoligranulum_variabile_DSM_15176.fna_assembly.RAST.CDS.2372.
- 3-Oxooctanoyl-[acyl-carrier protein] + H+ + NADPH <=> (R)-3-Hydroxyoctanoyl-[acyl-carrier protein] + NADP+ in the cytosol. 3-oxoacyl-[acyl-carrier-protein] reductase (n-C8:0) (EC 1.1.1.100, 2.3.1.-, 2.3.1.85), encoded by Subdoligranulum_variabile_DSM_15176.fna_assembly.RAST.CDS.2373 or Subdoligranulum_variabile_DSM_15176.fna_assembly.RAST.CDS.2455.
- (R)-3-Hydroxyoctanoyl-[acyl-carrier protein] => H2O + trans-Oct-2-enoyl-[acyl-carrier protein] in the cytosol. 3-hydroxyacyl-[acyl-carrier-protein] dehydratase (n-C8:0) (EC 2.3.1.-, 2.3.1.85, 2.3.1.86), encoded by Subdoligranulum_variabile_DSM_15176.fna_assembly.RAST.CDS.2371.
- H+ + NADH + trans-Oct-2-enoyl-[acyl-carrier protein] => NAD+ + Octanoyl-ACP (n-C8:0ACP) in the cytosol. enoyl-[acyl-carrier-protein] reductase (NADH) (n-C8:0) (EC 2.3.1.-), encoded by Subdoligranulum_variabile_DSM_15176.fna_assembly.RAST.CDS.2375.
- H+ + Malonyl-[acyl-carrier protein] + Octanoyl-ACP (n-C8:0ACP) => 3-Oxodecanoyl-[acyl-carrier protein] + acyl carrier protein + CO2 in the cytosol. 3-oxoacyl-[acyl-carrier-protein] synthase (n-C10:0) (EC 2.3.1.86), encoded by Subdoligranulum_variabile_DSM_15176.fna_assembly.RAST.CDS.2372.
- 3-Oxodecanoyl-[acyl-carrier protein] + H+ + NADPH <=> (R)-3-Hydroxydecanoyl-[acyl-carrier protein] + NADP+ in the cytosol. 3-oxoacyl-[acyl-carrier-protein] reductase (n-C10:0) (EC 1.1.1.100, 2.3.1.-, 2.3.1.85), encoded by Subdoligranulum_variabile_DSM_15176.fna_assembly.RAST.CDS.2373 or Subdoligranulum_variabile_DSM_15176.fna_assembly.RAST.CDS.2455.

Genes: Subdoligranulum_variabile_DSM_15176.fna_assembly.RAST.CDS.2371, Subdoligranulum_variabile_DSM_15176.fna_assembly.RAST.CDS.2373, Subdoligranulum_variabile_DSM_15176.fna_assembly.RAST.CDS.2455, Subdoligranulum_variabile_DSM_15176.fna_assembly.RAST.CDS.2372, Subdoligranulum_variabile_DSM_15176.fna_assembly.RAST.CDS.2829, Subdoligranulum_variabile_DSM_15176.fna_assembly.RAST.CDS.2453, Subdoligranulum_variabile_DSM_15176.fna_assembly.RAST.CDS.2379, Subdoligranulum_variabile_DSM_15176.fna_assembly.RAST.CDS.2375, Subdoligranulum_variabile_DSM_15176.fna_assembly.RAST.CDS.1220, Subdoligranulum_variabile_DSM_15176.fna_assembly.RAST.CDS.3014